One subsystem of PAC_4875_V2.xml (llvdrhau/Alquimia_Biorefinery_design_and_optimisation), a genome-scale metabolic model of an organism or community that the file does not name: 1297 reactions and 819 genes (part 7 of 7).

1102. (R)-Pantoate:NADP+ 2-oxidoreductase, EC 1.1.1.169
   NADP + Pantoate ⇌ NADPH + H+ + 2-Dehydropantoate  (cytoplasma)
   Genes: CDS.1684 or CDS.2775 or CDS.1476 or CDS.133 or CDS.2028

1103. Dipeptide transport via ABC system (gly-pro-L), EC 3.A.1.5.-
   H2O [cytoplasma] + ATP [cytoplasma] + gly-pro-L [extracellular] → ADP [cytoplasma] + Phosphate [cytoplasma] + H+ [cytoplasma] + gly-pro-L [cytoplasma]

1104. aminopeptidase
   H2O + gly-pro-L → Glycine + H+ + L-Proline  (cytoplasma)
   Genes: CDS.2098 or CDS.2662 or CDS.2267 or CDS.1181 or CDS.2488

1105. trans-4-Hydroxy-L-proline:NAD+ oxidoreductase, EC 1.5.-.-
   FAD + trans-4-Hydroxy-L-proline ⇌ FADH2 + 3-Hydroxy-L-1-pyrroline-5-carboxylate  (cytoplasma)
   Genes: CDS.2743 or CDS.1128

1106. allantoin transport in via proton symport
   H+ [extracellular] + Allantoin [extracellular] ⇌ H+ [cytoplasma] + Allantoin [cytoplasma]
   Genes: CDS.1127

1107. Allantoin amidohydrolase, EC 3.5.2.5
   H2O + Allantoin ⇌ H+ + Allantoate  (cytoplasma)
   Genes: CDS.563

1108. Precorrin 8X 11,12-methylmutase, EC 5.4.1.2, 5.4.99.61
   H+ + Precorrin 8 ⇌ Hydrogenobyrinate  (cytoplasma)
   Genes: CDS.893

1109. ATP:nucleoside-diphosphate phosphatransferase, EC 2.7.4.6
   ATP + GDP ⇌ ADP + GTP  (cytoplasma)
   Genes: CDS.1313

1110. Pyrophosphate phosphohydrolase, EC 3.6.1.1
   H2O + PPi → 2 Phosphate + 2 H+  (cytoplasma)
   Genes: CDS.2789

1111. Fe3+-ABC transport, EC 3.6.3.30, 7.2.2.e
   H2O [cytoplasma] + ATP [cytoplasma] + fe3 [extracellular] → ADP [cytoplasma] + Phosphate [cytoplasma] + H+ [cytoplasma] + fe3 [cytoplasma]
   Genes: UNIVERSAL

1112. ATP phosphohydrolase (protein-secreting), EC 3.6.1.15, 3.6.1.3, 3.6.1.5
   H2O + ATP → ADP + Phosphate + H+  (cytoplasma)
   Genes: UNIVERSAL

1113. rxn04132
   H2O + 5-Hydroxyisourate → CO2 + (R)-Allantoin  (cytoplasma)
   Genes: none (spontaneous)

1114. rxn04133
   H2O + 5-Hydroxyisourate → CO2 + Allantoin  (cytoplasma)
   Genes: none (spontaneous)

1115. H2Ot5
   H2O [extracellular] ⇌ H2O [cytoplasma]
   Genes: none (spontaneous)

1116. CO2 transport via diffusion
   CO2 [extracellular] ⇌ CO2 [cytoplasma]
   Genes: none (spontaneous)

1117. O2 transport via diffusion
   O2 [extracellular] ⇌ O2 [cytoplasma]
   Genes: none (spontaneous)

1118. rxn05116
   H+ + 2-Amino-3-oxo-4-phosphonooxybutyrate → CO2 + 3-Amino-2-oxopropyl phosphate  (cytoplasma)
   Genes: none (spontaneous)

1119. rxn03012, EC 3.5.99.-
   L-2-Amino-6-oxopimelate → H2O + H+ + tetrahydrodipicolinate  (cytoplasma)
   Genes: none (spontaneous)

1120. carbamate hydro-lyase, EC 3.5.1.110, 4.2.1.104
   2 H+ + Carbamate ⇌ CO2 + NH3  (cytoplasma)
   Genes: none (spontaneous)

1121. rxn04457
   H+ + 5-Hydroxy-2-oxo-4-ureido-2,5-dihydro-1H-imidazole-5-carboxylate → CO2 + (R)-Allantoin  (cytoplasma)
   Genes: none (spontaneous)

1122. rxn04456, EC 4.1.1.-
   H+ + 5-Hydroxy-2-oxo-4-ureido-2,5-dihydro-1H-imidazole-5-carboxylate → CO2 + Allantoin  (cytoplasma)
   Genes: none (spontaneous)

1123. 2-Aminoadipate 6-semialdehyde, EC 1.4.1.18
   2-Aminoadipate 6-semialdehyde → H2O + H+ + delta1-Piperideine-6-L-carboxylate  (cytoplasma)
   Genes: none (spontaneous)

1124. 6-Amino-2-oxohexanoate cyclation
   2-Oxo-6-aminocaproate → H2O + H+ + delta1-Piperideine-2-carboxylate  (cytoplasma)
   Genes: none (spontaneous)

1125. Pantothenate sodium symporter
   PAN [extracellular] + Na+ [extracellular] → PAN [cytoplasma] + Na+ [cytoplasma]
   Genes: Transporters_added_without_gene_assignment

1126. ATP:pantothenate 4'-phosphotransferase, EC 2.7.1.33
   ATP + PAN ⇌ ADP + 4-phosphopantothenate  (cytoplasma)
   Genes: CDS.2458 or CDS.2877

1127. riboflavin transport in/out via proton symport
   H+ [extracellular] + Riboflavin [extracellular] → H+ [cytoplasma] + Riboflavin [cytoplasma]
   Genes: Transporters_added_without_gene_assignment

1128. 4-Guanidinobutanamide amidohydrolase, EC 3.5.1.4
   H2O + 4-Guanidinobutanamide → NH3 + 4-Guanidinobutanoate  (cytoplasma)
   Genes: CDS.3060

1129. Acylamide aminohydrolase, EC 3.5.1.4
   H2O + Benzamide → NH3 + Benzoate  (cytoplasma)
   Genes: CDS.3060

1130. Indole-3-acetamide amidohydrolase, EC 3.5.1.4
   H2O + Indole-3-acetamide → NH3 + Indoleacetate  (cytoplasma)
   Genes: CDS.3060

1131. 2-phenylacetamide amidohydrolase, EC 3.5.1.4
   H2O + H+ + 2-Phenylacetamide ⇌ NH3 + PACT  (cytoplasma)
   Genes: CDS.3060

1132. Acetamide amidohydrolase, EC 3.5.1.4
   H2O + Acetamide → NH3 + Acetate  (cytoplasma)
   Genes: CDS.3060

1133. AMID5, EC 3.5.1.4
   H2O + Acrylamide → NH3 + Acrylate  (cytoplasma)
   Genes: CDS.3060

1134. pyrimidine phosphatase, EC 3.1.3.-, 3.1.3.104
   H2O + 5-Amino-6-5-phosphoribitylaminouracil → Phosphate + H+ + 4-1-D-Ribitylamino-5-aminouracil  (cytoplasma)
   Genes: CDS.617 or CDS.3022 or CDS.437

1135. Cysteine uptake, EC 3.6.3.21
   H2O [cytoplasma] + ATP [cytoplasma] + L-Cysteine [extracellular] → ADP [cytoplasma] + Phosphate [cytoplasma] + H+ [cytoplasma] + L-Cysteine [cytoplasma]
   Genes: Transporters_added_without_gene_assignment

1136. Dihydrolipoamide:NAD+ oxidoreductase, EC 1.8.1.4
   NAD + Dihydrolipoamide ⇌ NADH + H+ + (1) cpd00213[c0] + (1) cpd00339[c0] <-> (1) cpd00067[c0] + (1) cpd01454[c0] + (1) cpd00567[c0]  (cytoplasma)
   Genes: CDS.2380 or CDS.1659 or CDS.390

1137. polyphosphate kinase, EC 2.7.4.1
   ATP + Phosphate + H+ → ADP + PPi  (cytoplasma)
   Genes: CDS.2695

1138. NADH dehydrogenase (ubiquinone-8 ), EC 1.6.5.2, 1.6.5.3, 1.6.5.9
   NADH + H+ + Ubiquinone-8 → NAD + Ubiquinol-8  (cytoplasma)
   Genes: CDS.500 or CDS.408

1139. NADPH Quinone Reductase (Ubiquinone-8), EC 1.6.5.2, 1.6.99.6
   NADPH + H+ + Ubiquinone-8 → NADP + Ubiquinol-8  (cytoplasma)
   Genes: CDS.500 or CDS.3017

1140. NADH dehydrogenase (ubiquinone-8 & 3.5 protons), EC 1.6.5.3
   NADH [cytoplasma] + 3 H+ [cytoplasma] + Ubiquinone-8 [cytoplasma] → NAD [cytoplasma] + 2 H+ [extracellular] + Ubiquinol-8 [cytoplasma]
   Genes: CDS.2571 and CDS.2570 and CDS.2572 and CDS.2568 and CDS.2577 and CDS.2574 and CDS.2580 and (CDS.2553 or CDS.2573) and CDS.2569 and CDS.2576 and CDS.2575 and CDS.2579 and CDS.2581 and (CDS.2778 or CDS.2578)

1141. ATP synthase (four protons for one ATP), EC 3.6.3.14, 7.1.2.2
   ADP [cytoplasma] + Phosphate [cytoplasma] + 4 H+ [extracellular] ⇌ H2O [cytoplasma] + ATP [cytoplasma] + 3 H+ [cytoplasma]
   Genes: CDS.1904 and CDS.1905 and CDS.1906 and CDS.1907 and CDS.1908 and CDS.1909 and CDS.1910 and CDS.1911

1142. succinate dehyrdogenase
   FADH2 + Ubiquinone-8 → FAD + Ubiquinol-8  (cytoplasma)
   Genes: (CDS.2091 or CDS.1810) and (CDS.2092 or CDS.1809)

1143. Azurin regeneration
   NADH + Oxidized azurin → FAD + H+ + Reduced azurin  (cytoplasma)
   Genes: Open_problem

1144. NADPH:NAD+ oxidoreductase (B-specific), EC 1.6.1.1, 1.6.1.2, 1.6.1.3
   NAD + NADPH → NADH + NADP  (cytoplasma)
   Genes: CDS.1146 and CDS.1147

1145. NAD(P) transhydrogenase, EC 1.6.1.1
   NADH [cytoplasma] + NADP [cytoplasma] + 2 H+ [extracellular] → NAD [cytoplasma] + NADPH [cytoplasma] + 2 H+ [cytoplasma]
   Genes: CDS.1147 and CDS.1146

1146. 3-mercaptopyruvate:cyanide sulfurtransferase, EC 2.8.1.2
   HCN + Mercaptopyruvate → Pyruvate + H+ + Thiocyanate  (cytoplasma)
   Genes: CDS.499

1147. L-Histidinol-phosphate phosphohydrolase, EC 3.1.3.15
   H2O + L-histidinol-phosphate → Phosphate + H+ + L-Histidinol  (cytoplasma)
   Genes: CDS.1957

1148. L-Histidinol:NAD+ oxidoreductase, EC 1.1.1.23
   NAD + L-Histidinol ⇌ NADH + H+ + L-Histidinal  (cytoplasma)
   Genes: CDS.1778

1149. L-Histidinal:NAD+ oxidoreductase, EC 1.1.1.23
   H2O + NAD + L-Histidinal → NADH + 2 H+ + L-Histidine  (cytoplasma)
   Genes: CDS.1778

1150. 2,3-Dihydroxy-3-methylbutanoate:NADP+ oxidoreductase (isomerizing), EC 1.1.1.86
   NADPH + H+ + ALCTT ⇌ NADP + 2,3-Dihydroxy-isovalerate  (cytoplasma)
   Genes: CDS.2028

1151. 2,3-Dihydroxy-3-methylbutanoate hydro-lyase, EC 4.2.1.9
   2,3-Dihydroxy-isovalerate → H2O + 3-Methyl-2-oxobutanoate  (cytoplasma)
   Genes: CDS.2724

1152. 3-Isopropylmalate:NAD+ oxidoreductase, EC 1.1.1.85
   NAD + 3-Isopropylmalate ⇌ NADH + H+ + 2-isopropyl-3-oxosuccinate  (cytoplasma)
   Genes: CDS.2024

1153. 2-Oxo-4-methyl-3-carboxypentanoate decarboxylation
   H+ + 2-isopropyl-3-oxosuccinate → CO2 + 4MOP  (cytoplasma)
   Genes: none (spontaneous)

1154. (R)-2,3-Dihydroxy-3-methylpentanoate hydro-lyase, EC 4.2.1.9
   2,3-Dihydroxy-3-methylvalerate → H2O + 3MOP  (cytoplasma)
   Genes: CDS.2724

1155. L-O-Phosphoserine phosphohydrolase, EC 3.1.3.3
   H2O + phosphoserine → Phosphate + L-Serine + H+  (cytoplasma)
   Genes: CDS.702

1156. O-Phospho-4-hydroxy-L-threonine phospho-lyase (adding water), EC 4.2.3.1
   H2O + 4-(Phosphonooxy)-threonine → Phosphate + H+ + 4-Hydroxy-L-threonine  (cytoplasma)
   Genes: CDS.1763

1157. L-arogenate:NAD+ oxidoreductase, EC 1.3.1.43, 1.3.1.79
   NAD + Pretyrosine → NADH + CO2 + L-Tyrosine  (cytoplasma)
   Genes: CDS.1717

1158. L-arogenate:NAD+ oxidoreductase, EC 1.3.1.78, 1.3.1.79
   NADP + Pretyrosine → NADPH + CO2 + L-Tyrosine  (cytoplasma)
   Genes: CDS.1717

1159. Propane-1,2-diol transport via proton symport
   H+ [extracellular] + 1,2-Propanediol [extracellular] ⇌ H+ [cytoplasma] + 1,2-Propanediol [cytoplasma]
   Genes: CDS.3304

1160. L-Glutamate-ABC transport, EC 3.6.3.21
   H2O [cytoplasma] + ATP [cytoplasma] + L-Glutamate [extracellular] → ADP [cytoplasma] + Phosphate [cytoplasma] + L-Glutamate [cytoplasma] + H+ [cytoplasma]
   Genes: CDS.484 and CDS.485 and CDS.486 and CDS.487

1161. L-Histidine-ABC transport, EC 3.6.3.21
   H2O [cytoplasma] + ATP [cytoplasma] + L-Histidine [extracellular] → ADP [cytoplasma] + Phosphate [cytoplasma] + H+ [cytoplasma] + L-Histidine [cytoplasma]
   Genes: Transporters_added_without_gene_assignment

1162. 5-Aminolevulinate hydro-lyase(adding 5-aminolevulinate and, EC 4.2.1.24
   2 5-Aminolevulinate → 2 H2O + H+ + Porphobilinogen  (cytoplasma)
   Genes: CDS.2757

1163. Porphobilinogen ammonia-lyase (polymerizing), EC 2.5.1.61, 4.3.1.8
   H2O + 4 Porphobilinogen → 4 NH3 + Hydroxymethylbilane  (cytoplasma)
   Genes: CDS.2755

1164. Hydroxymethylbilane hydro-lyase(cyclizing), EC 4.2.1.75
   Hydroxymethylbilane ⇌ H2O + UroporphyrinogenIII  (cytoplasma)
   Genes: CDS.2736

1165. Uroporphyrinogen-III carboxy-lyase, EC 4.1.1.37
   4 H+ + UroporphyrinogenIII ⇌ 4 CO2 + CoproporphyrinogenIII  (cytoplasma)
   Genes: CDS.2752

1166. Presumed promiscuous thiohydrolase
   H2O + Isobutyryl-CoA → CoA + H+ + Isobutyrate  (cytoplasma)
   Genes: Open_problem

1167. alpha-keto acid transport
   H+ [cytoplasma] + Isobutyrate [cytoplasma] ⇌ H+ [extracellular] + Isobutyrate [extracellular]
   Genes: Transporters_added_without_gene_assignment

1168. Presumed promiscuous thiohydrolase
   H2O + 2-Methylbutyryl-CoA → CoA + H+ + 2-Methylbutyrate  (cytoplasma)
   Genes: Open_problem

1169. alpha-keto acid transport
   H+ [cytoplasma] + 2-Methylbutyrate [cytoplasma] ⇌ H+ [extracellular] + 2-Methylbutyrate [extracellular]
   Genes: Transporters_added_without_gene_assignment

1170. Presumed promiscuous thiohydrolase
   H2O + Isovaleryl-CoA → CoA + H+ + Isovalerate  (cytoplasma)
   Genes: Open_problem

1171. alpha-keto acid transport
   H+ [cytoplasma] + Isovalerate [cytoplasma] ⇌ H+ [extracellular] + Isovalerate [extracellular]
   Genes: Transporters_added_without_gene_assignment

1172. alcohol dehydrogenase activity
   Isobutyl alcohol [cytoplasma] ⇌ Isobutyl alcohol [extracellular]
   Genes: Transporters_added_without_gene_assignment

1173. alcohol dehydrogenase activity
   2-methyl-1-butanol [cytoplasma] ⇌ 2-methyl-1-butanol [extracellular]
   Genes: Transporters_added_without_gene_assignment

1174. alcohol dehydrogenase activity
   Isoamyl alcohol [cytoplasma] ⇌ Isoamyl alcohol [extracellular]
   Genes: Transporters_added_without_gene_assignment

1175. Methanethiol Transport
   MTTL [extracellular] ⇌ MTTL [cytoplasma]
   Genes: Transporters_added_without_gene_assignment

1176. alpha-hydroxy acid transport (H+ assumed)
   H+ [cytoplasma] + alpha-D-hydroxy-ketomethiobutyric acid [cytoplasma] ⇌ H+ [extracellular] + alpha-D-hydroxy-ketomethiobutyric acid [extracellular]
   Genes: Transporters_added_without_gene_assignment

1177. alpha-hydroxy acid transport (H+ assumed)
   H+ [cytoplasma] + HPL [cytoplasma] ⇌ H+ [extracellular] + HPL [extracellular]
   Genes: Transporters_added_without_gene_assignment

1178. alpha-hydroxy acid transport (H+ assumed)
   H+ [cytoplasma] + PLCT [cytoplasma] ⇌ H+ [extracellular] + PLCT [extracellular]
   Genes: Transporters_added_without_gene_assignment

1179. alpha-hydroxy acid transport (H+ assumed)
   H+ [cytoplasma] + Indolelactate [cytoplasma] ⇌ H+ [extracellular] + Indolelactate [extracellular]
   Genes: Transporters_added_without_gene_assignment

1180. 1,4-alpha-glucan branching enzyme, EC 2.4.1.18
   Amylose ⇌ Glycogen  (cytoplasma)
   Genes: CDS.1886

1181. cpd00155 phosphorylase
   Phosphate + H+ + Glycogen ⇌ Glucose-1-phosphate + glycogen(n-1)  (cytoplasma)
   Genes: CDS.1882

1182. ATP:alpha-D-glucose-1-phosphate adenyltransferase, EC 2.7.7.27
   ATP + Glucose-1-phosphate → PPi + ADPglucose  (cytoplasma)
   Genes: CDS.1160

1183. D-Glucose 1-phosphate transport via proton symport
   H+ [extracellular] + Glucose-1-phosphate [extracellular] ⇌ H+ [cytoplasma] + Glucose-1-phosphate [cytoplasma]
   Genes: Transporters_added_without_gene_assignment

1184. acetoacetate transport via proton symport
   H+ [extracellular] + Acetoacetate [extracellular] ⇌ H+ [cytoplasma] + Acetoacetate [cytoplasma]
   Genes: Transporters_added_without_gene_assignment

1185. Acetoacetate:CoA ligase (AMP-forming), EC 6.2.1.16
   ATP + CoA + H+ + Acetoacetate → PPi + AMP + Acetoacetyl-CoA  (cytoplasma)
   Genes: CDS.2884 or CDS.2275 or CDS.1919 or CDS.2274 or CDS.3171 or CDS.2383 or CDS.558

1186. Adonitol transport in via proton symport
   H+ [extracellular] + Ribitol [extracellular] ⇌ H+ [cytoplasma] + Ribitol [cytoplasma]
   Genes: Transporters_added_without_gene_assignment

1187. Ribitol:NAD+ 2-oxidoreductase, EC 1.1.1.56
   NAD + Ribitol ⇌ NADH + H+ + D-Ribulose  (cytoplasma)
   Genes: CDS.2950

1188. D-arabinitol:NADP+ oxidoreductase, EC 1.1.1.287
   NADP + D-Lyxitol ⇌ NADPH + H+ + D-Ribulose  (cytoplasma)
   Genes: CDS.2950

1189. D-Arabinose ketol-isomerase, EC 5.3.1.3
   D-Arabinose ⇌ D-Ribulose  (cytoplasma)
   Genes: CDS.2069

1190. 2-Hydroxybutanoic acid transport via proton symport
   H+ [extracellular] + 2-Hydroxybutyrate [extracellular] ⇌ H+ [cytoplasma] + 2-Hydroxybutyrate [cytoplasma]
   Genes: Transporters_added_without_gene_assignment

1191. alpha-Methyl-D-glucoside transport via proton symport
   H+ [extracellular] + alpha-Methyl-D-glucoside [extracellular] ⇌ H+ [cytoplasma] + alpha-Methyl-D-glucoside [cytoplasma]
   Genes: Transporters_added_without_gene_assignment

1192. Amygdalin transport in via proton symport
   H+ [extracellular] + Amygdalin [extracellular] ⇌ H+ [cytoplasma] + Amygdalin [cytoplasma]
   Genes: Transporters_added_without_gene_assignment

1193. Methyl beta-D-galactoside transport in via proton symport
   H+ [extracellular] + Methyl beta-D-galactoside [extracellular] ⇌ H+ [cytoplasma] + Methyl beta-D-galactoside [cytoplasma]
   Genes: Transporters_added_without_gene_assignment

1194. D-Arabinose transport via proton symport
   H+ [extracellular] + D-Arabinose [extracellular] ⇌ H+ [cytoplasma] + D-Arabinose [cytoplasma]
   Genes: Transporters_added_without_gene_assignment

1195. ATP:D-arabinose 5-phosphotransferase, EC 2.7.1.54
   ATP + D-Arabinose ⇌ ADP + D-Arabinose5-phosphate  (cytoplasma)
   Genes: CDS.2069

1196. D-Arabitol transport via proton symport
   H+ [extracellular] + D-Lyxitol [extracellular] ⇌ H+ [cytoplasma] + D-Lyxitol [cytoplasma]
   Genes: Transporters_added_without_gene_assignment

1197. Dextrin transport in via proton symport
   H+ [extracellular] + Dextrin [extracellular] ⇌ H+ [cytoplasma] + Dextrin [cytoplasma]
   Genes: Transporters_added_without_gene_assignment

1198. Maltodextrin glucosidase (dextrin)
   5 H2O + Dextrin → 6 D-Glucose  (cytoplasma)
   Genes: CDS.3111

1199. CMP transport in/out via proton symport
   CMP [extracellular] + H+ [extracellular] ⇌ CMP [cytoplasma] + H+ [cytoplasma]
   Genes: Transporters_added_without_gene_assignment

1200. D-gluconate transport via proton symport
   H+ [extracellular] + GLCN [extracellular] ⇌ H+ [cytoplasma] + GLCN [cytoplasma]
   Genes: Transporters_added_without_gene_assignment

1201. D-Gluconate:NADP+ 5-oxidoreductase, EC 1.1.1.69
   NADP + GLCN ⇌ NADPH + H+ + 5-Dehydrogluconate  (cytoplasma)
   Genes: Open_problem

1202. 5-Dehydrogluconate coupled ion transport
   H+ [extracellular] + 5-Dehydrogluconate [extracellular] ⇌ H+ [cytoplasma] + 5-Dehydrogluconate [cytoplasma]
   Genes: Transporters_added_without_gene_assignment

1203. Glycerone transport via proton symport
   H+ [extracellular] + Glycerone [extracellular] ⇌ H+ [cytoplasma] + Glycerone [cytoplasma]
   Genes: Transporters_added_without_gene_assignment

1204. Melezitose transport via proton symport
   H+ [extracellular] + Melezitose [extracellular] ⇌ H+ [cytoplasma] + Melezitose [cytoplasma]
   Genes: Transporters_added_without_gene_assignment

1205. D-Psicose transport in via proton symport
   H+ [extracellular] + D-Psicose [extracellular] ⇌ H+ [cytoplasma] + D-Psicose [cytoplasma]
   Genes: Transporters_added_without_gene_assignment

1206. Raffinose transport in via proton symport
   H+ [extracellular] + Melitose [extracellular] ⇌ H+ [cytoplasma] + Melitose [cytoplasma]
   Genes: Transporters_added_without_gene_assignment

1207. Raffinose fructohydrolase, EC 3.2.1.26
   H2O + Melitose → D-Fructose + Melibiose  (cytoplasma)
   Genes: CDS.3227

1208. Raffinose galactohydrolase, EC 3.2.1.22
   H2O + Melitose → Sucrose + Galactose  (cytoplasma)
   Genes: CDS.313 or CDS.3141 or CDS.694 or CDS.734

1209. alpha-D-Glucoside glucohydrolase, EC 3.2.1.10, 3.2.1.20, 3.2.1.48
   H2O + Sucrose → D-Glucose + D-Fructose  (cytoplasma)
   Genes: CDS.3111 or CDS.3118 or CDS.3133

1210. Sucrose glucosylmutase, EC 5.4.99.11
   Sucrose ⇌ Palatinose  (cytoplasma)
   Genes: Open_problem

1211. Palatinose transport in via proton symport
   H+ [extracellular] + Palatinose [extracellular] ⇌ H+ [cytoplasma] + Palatinose [cytoplasma]
   Genes: Transporters_added_without_gene_assignment

1212. D-Tagatose transport in via proton symport
   H+ [extracellular] + D-Tagatose [extracellular] ⇌ H+ [cytoplasma] + D-Tagatose [cytoplasma]
   Genes: Transporters_added_without_gene_assignment

1213. Erythritol transport via proton symport
   H+ [extracellular] + Phycite [extracellular] ⇌ H+ [cytoplasma] + Phycite [cytoplasma]
   Genes: Transporters_added_without_gene_assignment

1214. Lactulose transport in via proton symport
   H+ [extracellular] + Lactulose [extracellular] ⇌ H+ [cytoplasma] + Lactulose [cytoplasma]
   Genes: Transporters_added_without_gene_assignment

1215. L-arabinitol transport via passive diffusion
   L-Lyxitol [extracellular] ⇌ L-Lyxitol [cytoplasma]
   Genes: Transporters_added_without_gene_assignment

1216. L-Fucose transport in via proton symport
   H+ [extracellular] + L-Fucose [extracellular] ⇌ H+ [cytoplasma] + L-Fucose [cytoplasma]
   Genes: CDS.735

1217. L-Fucose ketol-isomerase, EC 5.3.1.25, 5.3.1.3
   L-Fucose ⇌ L-Fuculose  (cytoplasma)
   Genes: CDS.2069

1218. ATP:L-fuculose 1-phosphotransferase, EC 2.7.1.51
   ATP + L-Fuculose ⇌ ADP + L-Fuculose1-phosphate  (cytoplasma)
   Genes: Open_problem

1219. L-Lyxose transport in via proton symport
   H+ [extracellular] + L-Lyxose [extracellular] ⇌ H+ [cytoplasma] + L-Lyxose [cytoplasma]
   Genes: Transporters_added_without_gene_assignment

1220. Lyxose isomerase, EC 5.3.1.-
   L-Lyxulose ⇌ L-Lyxose  (cytoplasma)
   Genes: CDS.662

1221. L-rhamnose transport via proton symport
   H+ [extracellular] + L-Rhamnose [extracellular] ⇌ H+ [cytoplasma] + L-Rhamnose [cytoplasma]
   Genes: Transporters_added_without_gene_assignment

1222. L-Rhamnose ketol-isomerase, EC 5.3.1.14
   L-Rhamnose ⇌ L-Rhamnulose  (cytoplasma)
   Genes: CDS.662

1223. ATP:L-rhamnulose 1-phosphotransferase, EC 2.7.1.5
   ATP + L-Rhamnulose ⇌ ADP + L-Rhamnulose 1-phosphate  (cytoplasma)
   Genes: CDS.661

1224. L-Sorbose transport via proton symport
   H+ [extracellular] + L-Sorbose [extracellular] ⇌ H+ [cytoplasma] + L-Sorbose [cytoplasma]
   Genes: Transporters_added_without_gene_assignment

1225. D-glucitol:NADP+ oxidoreductase, EC 1.1.1.289
   NADP + Sorbitol ⇌ NADPH + H+ + L-Sorbose  (cytoplasma)
   Genes: CDS.433 or CDS.2950

1226. 3-Oxalomalate transport via proton symport
   3 H+ [extracellular] + 3-Oxalomalate [extracellular] ⇌ 3 H+ [cytoplasma] + 3-Oxalomalate [cytoplasma]
   Genes: Transporters_added_without_gene_assignment

1227. Phenethylamine transport via proton antiport
   H+ [cytoplasma] + Phenethylamine [extracellular] ⇌ H+ [extracellular] + Phenethylamine [cytoplasma]
   Genes: Transporters_added_without_gene_assignment

1228. Stachyose transport in via proton symport
   H+ [extracellular] + Stachyose [extracellular] ⇌ H+ [cytoplasma] + Stachyose [cytoplasma]
   Genes: Transporters_added_without_gene_assignment

1229. a-galactosidase (stachyose), EC 3.2.1.22
   H2O + Stachyose → Galactose + Melitose  (cytoplasma)
   Genes: CDS.313 or CDS.3141 or CDS.694 or CDS.734

1230. Xylitol transport via proton symport
   H+ [extracellular] + Xylitol [extracellular] ⇌ H+ [cytoplasma] + Xylitol [cytoplasma]
   Genes: Transporters_added_without_gene_assignment

1231. Xylitol:NADP+ 4-oxidoreductase (L-xylulose-forming), EC 1.1.1.10
   NADP + Xylitol ⇌ NADPH + H+ + L-Lyxulose  (cytoplasma)
   Genes: CDS.2950

1232. ATP:L-rhamnulose 1-phosphotransferase, EC 2.7.1.5
   ATP + L-Lyxulose ⇌ ADP + L-Xylulose 1-phosphate  (cytoplasma)
   Genes: CDS.661

1233. 2-Oxopentanoic acid transport via proton symport
   H+ [extracellular] + 2-Oxovalerate [extracellular] ⇌ H+ [cytoplasma] + 2-Oxovalerate [cytoplasma]
   Genes: Transporters_added_without_gene_assignment

1234. D-Allose transport via proton symport
   H+ [extracellular] + D-Allose [extracellular] ⇌ H+ [cytoplasma] + D-Allose [cytoplasma]
   Genes: Transporters_added_without_gene_assignment

1235. ATP:D-allose 6-phosphotransferase, EC 2.7.1.55
   ATP + D-Allose ⇌ ADP + D-Allose 6-phosphate  (cytoplasma)
   Genes: Open_problem

1236. Allose 6-phosphate isomerase, EC 5.3.1.-
   D-Allose 6-phosphate ⇌ Allulose 6-phosphate  (cytoplasma)
   Genes: CDS.1133 or CDS.2262

1237. 6-Aminohexanoate transport via proton symport
   H+ [extracellular] + Epsilcapramine [extracellular] ⇌ H+ [cytoplasma] + Epsilcapramine [cytoplasma]
   Genes: Transporters_added_without_gene_assignment

1238. 1-(4-Hydroxyphenyl)-2-aminoethanol transport via proton antiport
   H+ [cytoplasma] + Octopamine [extracellular] ⇌ H+ [extracellular] + Octopamine [cytoplasma]
   Genes: Transporters_added_without_gene_assignment

1239. Octopamine hydro-lyase (deaminating), EC 4.2.1.87
   Octopamine → NH3 + 4-Hydroxyphenylacetaldehyde  (cytoplasma)
   Genes: Open_problem

1240. galacturonate transport in via proton symport, EC 2.A.1.14.-
   H+ [extracellular] + D-Galacturonate [extracellular] ⇌ H+ [cytoplasma] + D-Galacturonate [cytoplasma]
   Genes: Transporters_added_without_gene_assignment

1241. glucuronate transport in via proton symport, EC 2.A.1.14.-
   H+ [extracellular] + Glucuronate [extracellular] ⇌ H+ [cytoplasma] + Glucuronate [cytoplasma]
   Genes: Transporters_added_without_gene_assignment

1242. Gentiobiose transport in via proton symport
   H+ [extracellular] + Gentiobiose [extracellular] ⇌ H+ [cytoplasma] + Gentiobiose [cytoplasma]
   Genes: Transporters_added_without_gene_assignment

1243. meso-Tartrate transport in via proton symport
   2 H+ [extracellular] + meso-Tartrate [extracellular] ⇌ 2 H+ [cytoplasma] + meso-Tartrate [cytoplasma]
   Genes: Transporters_added_without_gene_assignment

1244. (R,R)-Tartrate epimerase, EC 5.1.2.5
   Tartrate ⇌ meso-Tartrate  (cytoplasma)
   Genes: Open_problem

1245. Putrescine transport in via proton symport
   H+ [extracellular] + Putrescine [extracellular] ⇌ H+ [cytoplasma] + Putrescine [cytoplasma]
   Genes: Transporters_added_without_gene_assignment

1246. sorbate transport via proton symport
   H+ [extracellular] + sorbate [extracellular] ⇌ H+ [cytoplasma] + sorbate [cytoplasma]
   Genes: Transporters_added_without_gene_assignment

1247. Tween 20 transport via proton symport
   H+ [extracellular] + Tween 20 [extracellular] ⇌ H+ [cytoplasma] + Tween 20 [cytoplasma]
   Genes: Transporters_added_without_gene_assignment

1248. Tyramine transport in via proton symport
   H+ [extracellular] + Tyramine [extracellular] ⇌ H+ [cytoplasma] + Tyramine [cytoplasma]
   Genes: Transporters_added_without_gene_assignment

1249. Pectin coupled ion transport
   H+ [extracellular] + Pectin [extracellular] ⇌ H+ [cytoplasma] + Pectin [cytoplasma]
   Genes: Transporters_added_without_gene_assignment

1250. beta-methyl-D-glucoside coupled ion transport
   H+ [extracellular] + beta-Methylglucoside [extracellular] ⇌ H+ [cytoplasma] + beta-Methylglucoside [cytoplasma]
   Genes: Transporters_added_without_gene_assignment

1251. succinate transport via proton symport (2 H)
   Succinate [extracellular] + 2 H+ [extracellular] → Succinate [cytoplasma] + 2 H+ [cytoplasma]
   Genes: Transporters_added_without_gene_assignment

1252. (R,R)-Tartrate hydro-lyase, EC 4.2.1.32
   Tartrate → H2O + Oxaloacetate  (cytoplasma)
   Genes: CDS.3272

1253. D-sorbitol transport in via proton symport
   H+ [extracellular] + Sorbitol [extracellular] ⇌ H+ [cytoplasma] + Sorbitol [cytoplasma]
   Genes: Transporters_added_without_gene_assignment

1254. ATP pyrophosphohydrolase, EC 3.6.1.8
   H2O + ATP → PPi + AMP  (cytoplasma)
   Genes: CDS.1000

1255. Guanosine 5'-triphosphate pyrophosphohydrolase, EC 3.6.1.19, 3.6.1.8
   H2O + GTP → PPi + GMP  (cytoplasma)
   Genes: CDS.1000

1256. trans-2,3-didehydroacyl-CoA:NADP+ 4-oxidoreductase, EC 1.3.1.34
   NADPH + H+ + trans,trans-2,3,4,5-Tetradehydroacyl-CoA → NADP + trans-2-Enoyl-CoA  (cytoplasma)
   Genes: CDS.701

1257. GTP phosphohydrolase (vesicle-releasing), EC 3.6.1.15, 3.6.1.5, 3.6.5.1
   H2O + GTP → Phosphate + GDP + H+  (cytoplasma)
   Genes: CDS.2335

1258. Thiamin-triphosphate phosphohydrolase, EC 3.6.1.28
   H2O + Thiamin triphosphate → Phosphate + TPP + H+  (cytoplasma)
   Genes: CDS.2335

1259. GDP phosphohydrolase, EC 3.6.1.42, 3.6.1.5, 3.6.1.6
   H2O + GDP → Phosphate + H+ + GMP  (cytoplasma)
   Genes: CDS.2335

1260. ATP pyrophosphohydrolase, EC 3.6.1.5
   H2O + ADP → Phosphate + AMP + H+  (cytoplasma)
   Genes: CDS.2335

1261. UDP diphosphohydrolase, EC 3.6.1.5, 3.6.1.6
   H2O + UDP → Phosphate + H+ + UMP  (cytoplasma)
   Genes: CDS.2335

1262. D-Altronate hydro-lyase, EC 4.2.1.7
   D-Altronate → H2O + 2-keto-3-deoxygluconate  (cytoplasma)
   Genes: CDS.374

1263. (R)-10-Hydroxystearate 10-hydro-lyase, EC 4.2.1.53
   (R)-10-Hydroxystearate ⇌ H2O + Oleate  (cytoplasma)
   Genes: CDS.1432

1264. Pyrophosphate-energized proton pump (EC 3.6.1.1)
   H2O [cytoplasma] + PPi [cytoplasma] → 2 Phosphate [cytoplasma] + 2 H+ [extracellular]
   Genes: CDS.2224

1265. CoA:NADP+ oxidoreductase, EC 1.8.1.14
   NADP + 2 CoA ⇌ NADPH + H+ + CoA-disulfide  (cytoplasma)
   Genes: CDS.2678

1266. ethanol reversible transport
   Ethanol [extracellular] ⇌ Ethanol [cytoplasma]
   Genes: Transporters_added_without_gene_assignment

1267. (3R)-3-Hydroxybutanoyl-[acyl-carrier-protein] hydro-lyase, EC 4.2.1.58
   (R)-3-Hydroxybutanoyl-[acyl-carrier protein] ⇌ H2O + But-2-enoyl-[acyl-carrier protein]  (cytoplasma)
   Genes: Open_problem

1268. Butyryl-[acyl-carrier protein]:malonyl-CoA, EC 1.3.1.9, 2.3.1.86
   NADH + H+ + But-2-enoyl-[acyl-carrier protein] → NAD + Butyryl-ACP  (cytoplasma)
   Genes: CDS.2192

1269. (3R)-3-Hydroxybutanoyl-[acyl-carrier-protein] hydro-lyase, EC 2.3.1.85, 2.3.1.86, 4.2.1.58
   D-3-Hydroxyhexanoyl-[acp] ⇌ H2O + (2E)-Hexenoyl-[acp]  (cytoplasma)
   Genes: Open_problem

1270. Hexanoyl-[acyl-carrier protein]:malonyl-CoA, EC 1.3.1.9, 2.3.1.86
   NADH + H+ + (2E)-Hexenoyl-[acp] → NAD + Hexanoyl-ACP  (cytoplasma)
   Genes: CDS.2192

1271. (3R)-3-Hydroxybutanoyl-[acyl-carrier-protein] hydro-lyase, EC 2.3.1.85, 2.3.1.86, 4.2.1.58
   (R)-3-Hydroxyoctanoyl-[acyl-carrier protein] ⇌ H2O + (2E)-Octenoyl-[acp]  (cytoplasma)
   Genes: Open_problem

1272. Octanoyl-[acyl-carrier protein]:malonyl-CoA, EC 1.3.1.9, 2.3.1.86
   NADH + H+ + (2E)-Octenoyl-[acp] → NAD + Octanoyl-ACP  (cytoplasma)
   Genes: CDS.2192

1273. (3R)-3-Hydroxybutanoyl-[acyl-carrier-protein] hydro-lyase, EC 2.3.1.85, 2.3.1.86, 4.2.1.58
   (R)-3-Hydroxydecanoyl-[acyl-carrier protein] ⇌ H2O + (2E)-Decenoyl-[acp]  (cytoplasma)
   Genes: Open_problem

1274. Decanoyl-[acyl-carrier protein]:malonyl-CoA, EC 1.3.1.9, 2.3.1.86
   NADH + H+ + (2E)-Decenoyl-[acp] → NAD + Decanoyl-ACP  (cytoplasma)
   Genes: CDS.2192

1275. (3R)-3-Hydroxybutanoyl-[acyl-carrier-protein] hydro-lyase, EC 2.3.1.85, 2.3.1.86, 4.2.1.58
   D-3-Hydroxydodecanoyl-[acp] ⇌ H2O + (2E)-Dodecenoyl-[acp]  (cytoplasma)
   Genes: Open_problem

1276. Dodecanoyl-[acyl-carrier protein]:malonyl-CoA, EC 1.3.1.9, 2.3.1.86
   NADH + H+ + (2E)-Dodecenoyl-[acp] → NAD + Dodecanoyl-ACP  (cytoplasma)
   Genes: CDS.2192

1277. 1-tetradecanoyl-sn-glycerol 3-phosphate O-acyltransferase (n-C12:0), EC 2.3.1.51
   Dodecanoyl-ACP + 1-dodecanoyl-sn-glycerol 3-phosphate → ACP + 1,2-didodecanoyl-sn-glycerol 3-phosphate  (cytoplasma)
   Genes: CDS.1233 or CDS.2015 or CDS.3175 or CDS.1232

1278. (3R)-3-Hydroxypalmitoyl-[acyl-carrier-protein] hydro-lyase, EC 2.3.1.85, 2.3.1.86, 4.2.1.59
   HMA ⇌ H2O + (2E)-Tetradecenoyl-[acp]  (cytoplasma)
   Genes: Open_problem

1279. Tetradecanoyl-[acyl-carrier protein]:malonyl-CoA, EC 1.3.1.9, 2.3.1.86
   NADH + H+ + (2E)-Tetradecenoyl-[acp] → NAD + Myristoyl-ACP  (cytoplasma)
   Genes: CDS.2192

1280. 1-tetradecanoyl-sn-glycerol 3-phosphate O-acyltransferase (n-C14:0), EC 2.3.1.51
   Myristoyl-ACP + 1-tetradecanoyl-sn-glycerol 3-phosphate → ACP + 1,2-ditetradecanoyl-sn-glycerol 3-phosphate  (cytoplasma)
   Genes: CDS.1233 or CDS.2015 or CDS.3175 or CDS.1232

1281. (3R)-3-Hydroxypalmitoyl-[acyl-carrier-protein] hydro-lyase, EC 2.3.1.85, 2.3.1.86, 4.2.1.61
   R-3-hydroxypalmitoyl-acyl-carrierprotein ⇌ H2O + (2E)-Hexadecenoyl-[acp]  (cytoplasma)
   Genes: Open_problem

1282. Hexadecanoyl-[acyl-carrier protein]:malonyl-CoA, EC 1.3.1.9, 2.3.1.86
   NADH + H+ + (2E)-Hexadecenoyl-[acp] → NAD + hexadecanoyl-acp  (cytoplasma)
   Genes: CDS.2192

1283. Propanal dehydrogenase
   NAD + CoA + |3-Hydroxypropanal| → NADH + H+ + |3-Hydroxypropanoyl-CoA|  (cytoplasma)
   Genes: CDS.2407

1284. Spontaneous diacetyl formation
   O2 + ALCTT → CO2 + H+ + DTYL  (cytoplasma)
   Genes: none (spontaneous)

1285. Propionyl phosphate phosphohydrolase
   H2O + Propionyl phosphate → Phosphate + 2 H+ + Propionate  (cytoplasma)
   Genes: CDS.211

1286. aldehyde dehydrogenase (propanal, NAD)
   H2O + NAD + Propanal → NADH + 2 H+ + Propionate  (cytoplasma)
   Genes: CDS.299 or CDS.3291

1287. Levanase, EC 3.2.1.10, 3.2.1.20, 3.2.1.48
   H2O + Sucrose → D-Glucose + D-Fructose  (extracellular)
   Genes: CDS.3086

1288. D-Glucose-ABC transport, EC 7.5.2.-
   H2O [cytoplasma] + ATP [cytoplasma] + D-Glucose [extracellular] → ADP [cytoplasma] + Phosphate [cytoplasma] + D-Glucose [cytoplasma] + H+ [cytoplasma]
   Genes: (CDS.697 or CDS.3131) and CDS.3129 and (CDS.696 or CDS.3130)

1289. D-Fructose-ABC transport
   H2O [cytoplasma] + ATP [cytoplasma] + D-Fructose [extracellular] → ADP [cytoplasma] + Phosphate [cytoplasma] + H+ [cytoplasma] + D-Fructose [cytoplasma]
   Genes: (CDS.15 and CDS.16 and CDS.17) or (CDS.287 and CDS.288 and CDS.289 and CDS.290 and CDS.291) or (CDS.2559 and CDS.2560 and CDS.2561)

1290. Levanase, EC 3.2.1.26
   H2O + Melitose → D-Fructose + Melibiose  (extracellular)
   Genes: CDS.3086

1291. Lactose transport via proton symport
   H+ [extracellular] + LACT [extracellular] ⇌ H+ [cytoplasma] + LACT [cytoplasma]
   Genes: CDS.735 or CDS.395

1292. magnesium transport in/out via permease (no H+), EC 1.A.35.-.-
   Mg [cytoplasma] ⇌ Mg [extracellular]
   Genes: CDS.1180

1293. magnesium transport via ABC system, EC 3.6.3.2, 7.2.2.m
   H2O [cytoplasma] + ATP [cytoplasma] + Mg [extracellular] → ADP [cytoplasma] + Phosphate [cytoplasma] + H+ [cytoplasma] + Mg [cytoplasma]
   Genes: UNIVERSAL

1294. ZN2t4
   Zn2+ [cytoplasma] + H+ [extracellular] + K+ [extracellular] ⇌ Zn2+ [extracellular] + H+ [cytoplasma] + K+ [cytoplasma]
   Genes: CDS.3154

1295. Zinc-ABC transport, EC 3.A.1.15.-, 7.2.2.s
   H2O [cytoplasma] + ATP [cytoplasma] + Zn2+ [extracellular] → ADP [cytoplasma] + Phosphate [cytoplasma] + Zn2+ [cytoplasma] + H+ [cytoplasma]
   Genes: (CDS.2714 or CDS.1124) and (CDS.2716 or CDS.1125) and CDS.1123

1296. Copper transport via ABC system
   H2O [cytoplasma] + ATP [cytoplasma] + Cu2+ [extracellular] → ADP [cytoplasma] + Phosphate [cytoplasma] + Cu2+ [cytoplasma] + H+ [cytoplasma]
   Genes: CDS.236 or CDS.1673 or CDS.86 or CDS.3075 or CDS.1200 or CDS.517

1297. Copper export via ATPase, EC 3.6.3.-, 3.6.3.4, 3.A.3.-.-
   H2O [cytoplasma] + ATP [cytoplasma] + Cu2+ [cytoplasma] → ADP [cytoplasma] + Phosphate [cytoplasma] + Cu2+ [extracellular] + H+ [cytoplasma]
   Genes: CDS.236 or CDS.1673 or CDS.86 or CDS.3075 or CDS.1200 or CDS.517

Subsystem: Exchange